Lactobacillus crispatus strain ATCC 33820 (Tjmoutinho/Lactobacillus): Glutathione metabolism
Organism: Lactobacillus crispatus
3 reactions and 3 genes.
The model file names no subsystems; reactions are grouped by the subsystem or pathway that their identifiers have in BiGG, VMH, KEGG or MetaCyc, so a group may be only a fragment of its pathway.

- H2O + Cys-Gly <=> Glycine + L-Cysteine in the cytosol. L-cysteinylglycine dipeptidase (EC 3.4.11.1, 3.4.11.2, 3.4.11.23), encoded by 47770__SBML_DOT@SBML_DOT__peg_._1353 or 47770__SBML_DOT@SBML_DOT__peg_._696.
- L-Glutamate + Cys-Gly => H2O + GSH in the cytosol. glutathione gamma-glutamylaminopeptidase (EC 2.3.2.2, 3.4.19.13), no gene assigned.
- 2 GSH + H2S2O3 <=> H+ + Sulfite + Oxidized glutathione + H2S in the cytosol. Thiosulfate:thiol sulfurtransferase (EC 2.8.1.3), encoded by 47770__SBML_DOT@SBML_DOT__peg_._1690.

Genes: 47770__SBML_DOT@SBML_DOT__peg_._1353, 47770__SBML_DOT@SBML_DOT__peg_._696, 47770__SBML_DOT@SBML_DOT__peg_._1690